Cardiolipin Biosynthesis CL(20:2(11Z,14Z)/20:4(5Z,8Z,11Z,14Z)/16:1(9Z)/18:4(6Z,9Z,12Z,15Z)) (SMP0335726)

Organism: Mus musculus
Category: Metabolite Pathway / Metabolic

Description
Cardiolipin (CL) is an important component of the inner mitochondrial membrane where it constitutes about 20% of the total lipid composition. It is essential for the optimal function of numerous enzymes that are involved in mitochondrial energy metabolism (Wikipedia). Cardiolipin biosynthesis occurs mainly in the mitochondria, but there also exists an alternative synthesis route for CDP-diacylglycerol that takes place in the endoplasmic reticulum. This second route may supplement this pathway. All membrane-localized enzymes are coloured dark green in the image. First, dihydroxyacetone phosphate (or glycerone phosphate) from glycolysis is used by the cytosolic enzyme glycerol-3-phosphate dehydrogenase [NAD(+)] to synthesize sn-glycerol 3-phosphate. Second, the mitochondrial outer membrane enzyme glycerol-3-phosphate acyltransferase esterifies an acyl-group to the sn-1 position of sn-glycerol 3-phosphate to form 1-acyl-sn-glycerol 3-phosphate (lysophosphatidic acid or LPA). Third, the enzyme 1-acyl-sn-glycerol-3-phosphate acyltransferase converts LPA into phosphatidic acid (PA or 1,2-diacyl-sn-glycerol 3-phosphate) by esterifying an acyl-group to the sn-2 position of the glycerol backbone. PA is then transferred to the inner mitochondrial membrane to continue cardiolipin synthesis. Fourth, magnesium-dependent phosphatidate cytidylyltransferase catalyzes the conversion of PA into CDP-diacylglycerol. Fifth, CDP-diacylglycerol--glycerol-3-phosphate 3-phosphatidyltransferase synthesizes phosphatidylglycerophosphate (PGP). Sixth, phosphatidylglycerophosphatase and protein-tyrosine phosphatase dephosphorylates PGP to form phosphatidylglycerol (PG). Last, cardiolipin synthase catalyzes the synthesis of cardiolipin by transferring a phosphatidyl group from a second CDP-diacylglycerol to PG. It requires a divalent metal cation cofactor.

References
PMID 3027100, PMID 3755721, PMID 3015943, PMID 1721057, PMID 16682971, PMID 16141072